Lactobacillus plantarum JDM1 (Tjmoutinho/Lactobacillus): Starch and sucrose metabolism
Organism: Lactiplantibacillus plantarum JDM1
11 reactions and 17 genes.
The model file names no subsystems; reactions are grouped by the subsystem or pathway that their identifiers have in BiGG, VMH, KEGG or MetaCyc, so a group may be only a fragment of its pathway.

- ATP + Glucose-1-phosphate <-> PPi + ADPglucose in the cytosol. ATP:alpha-D-glucose-1-phosphate adenylyltransferase (EC 2.7.7.27), encoded by 644042_._3_._peg_._19 and 644042_._3_._peg_._20.
- Phosphate + TRHL <-> D-Glucose + beta-D-Glucose 1-phosphate in the cytosol. alpha,alpha-Trehalose:orthophosphate beta-D-glucosyltransferase (EC 2.4.1.64), encoded by 644042_._3_._peg_._1455 or 644042_._3_._peg_._167.
- Phosphate + Maltose <-> D-Glucose + beta-D-Glucose 1-phosphate in the cytosol. Maltose:phosphate 1-beta-D-glucosyltransferase (EC 2.4.1.8), encoded by 644042_._3_._peg_._1455 or 644042_._3_._peg_._167.
- H2O + Trehalose 6-phosphate <-> D-Glucose + D-glucose-6-phosphate in the cytosol. alpha,alpha-Trehalose-6-phosphate phosphoglucohydrolase (EC 3.2.1.122, 3.2.1.93), encoded by 644042_._3_._peg_._230.
- H2O + Amylotriose <-> D-Glucose + Maltose in the cytosol. Maltodextrin glucosidase (maltotriose) (EC 2.4.1.8, 3.2.1.20), encoded by 644042_._3_._peg_._160 or 644042_._3_._peg_._175 or 644042_._3_._peg_._178 or 644042_._3_._peg_._2921.
- H2O + Maltose -> 2 D-Glucose in the cytosol. maltose glucohydrolase (EC 3.2.1.20), encoded by (644042_._3_._peg_._160 or 644042_._3_._peg_._175 or 644042_._3_._peg_._178 or 644042_._3_._peg_._2921) or 644042_._3_._peg_._2849 or 644042_._3_._peg_._2925.
- beta-D-Glucose 1-phosphate <-> beta-D-Glucose 6-phosphate in the cytosol. beta-D-Glucose 1-phosphate 1,6-phosphomutase (EC 5.4.2.6), encoded by (644042_._3_._peg_._25 or 644042_._3_._peg_._71) or (644042_._3_._peg_._25 or 644042_._3_._peg_._71).
- H2O + CELB -> 2 beta-D-Glucose in the cytosol. cellobiose glucohydrolase (EC 3.2.1.21), encoded by 644042_._3_._peg_._2923.
- H+ + Glucose-1-phosphate + 1,3-Bisphospho-D-glycerate <-> 3-Phosphoglycerate + alpha-D-glucose-1,6-biphosphate in the cytosol. 3-phospho-D-glyceroyl-phosphate:alpha-D-glucose-1-phosphate 6-phosphotransferase (EC 2.7.1.106), encoded by 644042_._3_._peg_._1601.
- H2O + maltose-6-phosphate -> D-Glucose + D-glucose-6-phosphate in the cytosol. Maltose-6'-phosphate 6-phosphoglucohydrolase (EC 3.2.1.122), encoded by 644042_._3_._peg_._2914 or 644042_._3_._peg_._2918.
- H2O + CELB -> 2 D-Glucose in the cytosol. cellobiose glucohydrolase (EC 3.2.1.21, 3.2.1.74), encoded by 644042_._3_._peg_._2923.

Genes: 644042_._3_._peg_._160, 644042_._3_._peg_._175, 644042_._3_._peg_._178, 644042_._3_._peg_._2921, 644042_._3_._peg_._2849, 644042_._3_._peg_._2925, 644042_._3_._peg_._19, 644042_._3_._peg_._20, 644042_._3_._peg_._1455, 644042_._3_._peg_._167, 644042_._3_._peg_._2923, 644042_._3_._peg_._1601, 644042_._3_._peg_._25, 644042_._3_._peg_._71, 644042_._3_._peg_._230, 644042_._3_._peg_._2914, 644042_._3_._peg_._2918